SRR9220557.asm1 (Gibbons-Lab/2021_microbiome_course_data): Folate Metabolism
Organism: an organism or community that the file does not name
12 reactions and 11 genes.
The model file names no subsystems; reactions are grouped by the subsystem or pathway that their identifiers have in BiGG, VMH, KEGG or MetaCyc, so a group may be only a fragment of its pathway.

1. Folate reductase, EC 1.5.1.3
   Folate + Nicotinamide adenine dinucleotide phosphate - reduced + H+ -> 7,8-Dihydrofolate + Nicotinamide adenine dinucleotide phosphate  (cytosol)
   Genes: k141_14_466
   Rhea 31103, 31104; KEGG R02236; MetaNetX MNXR97400

2. Formate-tetrahydrofolate ligase, EC 6.3.4.3
   ATP + Formate + 5,6,7,8-Tetrahydrofolate -> 10-Formyltetrahydrofolate + ADP + Phosphate  (cytosol)
   Genes: k141_14_153 or k141_14_701
   Rhea 20221, 20222; KEGG R00943; MetaNetX MNXR99672

3. Methenyltetrahydrofolate cyclohydrolase, EC 1.5.1.15, 3.5.4.9
   H2O + 5,10-Methenyltetrahydrofolate <-> 10-Formyltetrahydrofolate + H+  (cytosol)
   Genes: k141_14_153 or k141_14_701
   Rhea 23700, 23701; KEGG R01655; MetaNetX MNXR101748

4. Glycine Cleavage System, EC 1.4.4.2, 1.8.1.4, 2.1.2.10
   Glycine + Nicotinamide adenine dinucleotide + 5,6,7,8-Tetrahydrofolate -> CO2 + 5,10-Methylenetetrahydrofolate + Nicotinamide adenine dinucleotide - reduced + Ammonium  (cytosol)
   Genes: k141_12_13 or (k141_12_13 and k141_13_198)
   Rhea 27758, 27759; KEGG R01221; MetaNetX MNXR100330

5. Methylenetetrahydrofolate dehydrogenase (NADP), EC 1.5.1.5
   5,10-Methylenetetrahydrofolate + Nicotinamide adenine dinucleotide phosphate <-> 5,10-Methenyltetrahydrofolate + Nicotinamide adenine dinucleotide phosphate - reduced  (cytosol)
   Genes: k141_14_153 or k141_14_701
   Rhea 22812, 22813; KEGG R01220; MetaNetX MNXR101749

6. Methenyltetrahydrofolate cyclohydrolase, EC 1.5.1.15, 3.5.4.9
   H2O + 5,10-Methenyltetrahydrofolate -> 10-Formyltetrahydrofolate + H+  (cytosol)
   Genes: k141_14_153
   Rhea 23700, 23701; KEGG R01655; MetaNetX MNXR101748

7. Tetrahydrofolate aminomethyltransferase, EC 2.1.2.10
   H2O + 5,10-Methenyltetrahydrofolate -> 5-Formyltetrahydrofolate + H+  (cytosol)
   Genes: k141_13_147
   Rhea 34767, 34768; KEGG R02300; MetaNetX MNXR99614

8. 5 formethyltetrahydrofolate cyclo ligase, EC 6.3.3.2
   5-Formyltetrahydrofolate + ATP -> ADP + 5,10-Methenyltetrahydrofolate + Phosphate  (cytosol)
   Genes: k141_14_587
   Rhea 10488, 10489; KEGG R02301; MetaNetX MNXR99668

9. Methylenetetrahydrofolate dehydrogenase  NAD, EC 1.5.1.15
   5,10-Methylenetetrahydrofolate + Nicotinamide adenine dinucleotide -> 5,10-Methenyltetrahydrofolate + Nicotinamide adenine dinucleotide - reduced  (cytosol)
   Genes: k141_14_153
   Rhea 22892, 22893; KEGG R01218; MetaNetX MNXR101750

10. 5 10 methylenetetrahydrofolatereductase  NADPH, EC 1.5.1.20
   2 H+ + 5,10-Methylenetetrahydrofolate + Nicotinamide adenine dinucleotide phosphate - reduced -> 5-Methyltetrahydrofolate + Nicotinamide adenine dinucleotide phosphate  (cytosol)
   Genes: k141_14_52
   Rhea 19817, 19818; KEGG R01224; MetaNetX MNXR101752

11. 2-amino-4-hydroxy-6-hydroxymethyldihydropteridine diphosphokinase
   2 Amino 4 hydroxy 6 hydroxymethyl 7 8 dihydropteridine + ATP -> 2 Amino 4 hydroxy 6 hydroxymethyl 7 8 dihydropteridine diphosphate + AMP + H+  (cytosol)
   Genes: k141_14_443 or k141_14_444 or k141_14_445
   MetaNetX MNXR138523

12. Dihydropteroate synthase, EC 2.5.1.15
   2 Amino 4 hydroxy 6 hydroxymethyl 7 8 dihydropteridine diphosphate + 4-Aminobenzoate -> Dihydropteroate + Diphosphate  (cytosol)
   Genes: k141_14_444
   MetaNetX MNXR143108

Genes: k141_14_444, k141_14_466, k141_14_587, k141_14_153, k141_14_701, k141_12_13, k141_13_198, k141_14_443, k141_14_445, k141_14_52, k141_13_147